Pathway: Homologous recombination - Rhodococcus sp. SGAir0479
KEGG pathway rhsq03440
Organism: Rhodococcus sp. SGAir0479 (Prokaryotes > Bacteria > Actinomycetota > Rhodococcus)
The steps and any description are KEGG's general ones. This genome's genes are matched to them by orthology.
Only part of this genome's gene assignments is listed here.
Class: Genetic Information Processing > Replication and repair

## Genes
  ruvC (E7742_06265): crossover junction endodeoxyribonuclease RuvC [K01159; EC 3.1.21.10]
  dnaB (E7742_18225): replicative DNA helicase [K02314; EC 5.6.2.3]
  polA (E7742_08690): DNA polymerase I [K02335; EC 2.7.7.7]
  dnaE (E7742_09660): DNA polymerase III subunit alpha [K02337; EC 2.7.7.7]
  E7742_21310: DNA polymerase III subunit delta' [K02341; EC 2.7.7.7]
  recA (E7742_05650): recombination protein RecA [K03553]
  recX (E7742_05655): regulatory protein [K03565]
  recD (E7742_04005): exodeoxyribonuclease V alpha subunit [K03581; EC 3.1.11.5]
  recC (E7742_03995): exodeoxyribonuclease V gamma subunit [K03583; EC 3.1.11.5]
  recO (E7742_10450): DNA repair protein RecO (recombination protein O) [K03584]
  recN (E7742_08395): DNA repair protein RecN (Recombination protein N) [K03631]
  recG (E7742_11690): ATP-dependent DNA helicase RecG [K03655; EC 5.6.2.4]
